One subsystem of EMBL GEMs Streptomyces rubidus CGMCC 4 2026, a genome-scale metabolic model of Streptomyces rubidus CGMCC 4 2026: 3 reactions and 1 gene.
The model file names no subsystems; reactions are grouped by the subsystem or pathway that their identifiers have in BiGG, VMH, KEGG or MetaCyc, so a group may be only a fragment of its pathway.

1. Mannase
   H2O + Mannotetraose => D-Mannose + Mannotriose (beta-1,4)  (cytosol)
   Genes: WP_075016791.1

2. Mannase
   H2O + Mannotriose (beta-1,4) => D-Mannose + Mannobiose (beta-1,4)  (cytosol)
   Genes: WP_075016791.1

3. Mannase
   H2O + Mannobiose (beta-1,4) => 2 D-Mannose  (cytosol)
   Genes: WP_075016791.1

Subsystem: Mannan Metabolism